Phosphatidylcholine Biosynthesis PC(15:0/22:4(7Z,10Z,13Z,16Z)) (SMP0080508, PW081524)

Organism: Bos taurus
Category: Metabolite Pathway / Metabolic
Propagated by homology from SMP0014297

Description:
Phosphatidylcholines (PC) are a class of phospholipids that incorporate a phosphocholine headgroup into a diacylglycerol backbone. They are the most abundant phospholipid in eukaryotic cell membranes and has both structural and signalling roles. In eukaryotes, there exist two phosphatidylcholine biosynthesis pathways: the Kennedy pathway and the methylation pathway. The Kennedy pathway begins with the direct phosphorylation of free choline into phosphocholine followed by conversion into CDP-choline and subsequently phosphatidylcholine. It is the major synthesis route in animals. The methylation pathway involves the 3 successive methylations of phosphatidylethanolamine to form phosphatidylcholine. The first reaction of the Kennedy pathway involves the cytosol-localized enzyme choline/ethanolamine kinase catalyzing the conversion of choline into phosphocholine. Second, choline-phosphate cytidylyltransferase, localized to the endoplasmic reticulum membrane, catalyzes the conversion of phosphocholine to CDP-choline. Last, choline/ethanolaminephosphotransferase catalyzes phosphatidylcholine biosynthesis from CDP-choline. It requires either magnesium or manganese ions as cofactors. A parallel Kennedy pathway forms phosphatidylethanolamine from ethanolamine - the only difference being a different enzyme, ethanolamine-phosphate cytidylyltransferase, catalyzing the second step. Phosphatidylethanolamine is also synthesized from phosphatidylserine in the mitochondrial membrane by phosphatidylserine decarboxylase. Phosphatidylethanolamine funnels into the methylation pathway in which phosphatidylethanolamine N-methyltransferase (PEMT) then catalyzes three sequential N-methylation steps to convert phosphatidylethanolamine to phosphatidylcholine. PEMT uses S-adenosyl-L-methionine as a methyl donor.

Steps:
1. PS(15:0/22:4(7Z,10Z,13Z,16Z)) => PE(15:0/22:4(7Z,10Z,13Z,16Z)) + Carbon dioxide; catalysed by Phosphatidylserine decarboxylase proenzyme, mitochondrial (PISD)
2. Transport: PE(15:0/22:4(7Z,10Z,13Z,16Z)) [Mitochondrial Inner Membrane] => PE(15:0/22:4(7Z,10Z,13Z,16Z)) [Mitochondrial membrane]
3. Transport: PE(15:0/22:4(7Z,10Z,13Z,16Z)) [Endoplasmic Reticulum Membrane] => PE(15:0/22:4(7Z,10Z,13Z,16Z)) [Mitochondrial membrane]
4. PE(15:0/22:4(7Z,10Z,13Z,16Z)) + S-Adenosylmethionine => S-Adenosylhomocysteine + PE-NMe(15:0/22:4(7Z,10Z,13Z,16Z)); catalysed by Phosphatidylethanolamine N-methyltransferase (PEMT)
5. PE-NMe(15:0/22:4(7Z,10Z,13Z,16Z)) + S-Adenosylmethionine => S-Adenosylhomocysteine + PE-NMe2(15:0/22:4(7Z,10Z,13Z,16Z)); catalysed by Phosphatidylethanolamine N-methyltransferase (PEMT); EC 2.1.1.71
6. PE-NMe2(15:0/22:4(7Z,10Z,13Z,16Z)) + S-Adenosylmethionine => S-Adenosylhomocysteine + PC(15:0/22:4(7Z,10Z,13Z,16Z)); catalysed by Phosphatidylethanolamine N-methyltransferase (PEMT); EC 2.1.1.71
7. Transport: PC(15:0/22:4(7Z,10Z,13Z,16Z)) [Endoplasmic Reticulum Membrane] => PC(15:0/22:4(7Z,10Z,13Z,16Z)) [Mitochondrial membrane]
8. Ethanolamine + Adenosine triphosphate => Adenosine diphosphate + Hydrogen Ion + O-Phosphoethanolamine; catalysed by Choline kinase alpha (CHKA); EC 2.7.1.82
9. Cytidine triphosphate + O-Phosphoethanolamine => CDP-Ethanolamine + Pyrophosphate; catalysed by Ethanolamine-phosphate cytidylyltransferase (PCYT2); EC 2.7.7.14
10. CDP-Ethanolamine + DG(15:0/22:4(7Z,10Z,13Z,16Z)/0:0) => Cytidine monophosphate + PE(15:0/22:4(7Z,10Z,13Z,16Z)); catalysed by Ethanolaminephosphotransferase 1 (SELENOI)
11. Choline + Adenosine triphosphate => Adenosine diphosphate + Phosphorylcholine; catalysed by Choline kinase alpha (CHKA)
12. Cytidine triphosphate + Phosphorylcholine => CDP-Choline + Pyrophosphate; catalysed by Ethanolamine-phosphate cytidylyltransferase (PCYT2); EC 2.7.7.15
13. CDP-Choline + DG(15:0/22:4(7Z,10Z,13Z,16Z)/0:0) => Cytidine monophosphate + PC(15:0/22:4(7Z,10Z,13Z,16Z)) + Hydrogen Ion; catalysed by Ethanolaminephosphotransferase 1 (SELENOI)

Proteins:
Phosphatidylethanolamine N-methyltransferase (PEMT, Q7YRH6); Phosphatidylserine decarboxylase proenzyme, mitochondrial (PISD, Q58DH2); Ethanolamine-phosphate cytidylyltransferase (PCYT2, Q5EA75); Choline kinase alpha (CHKA, F1MI39); Ethanolaminephosphotransferase 1 (SELENOI, Q17QM4)

Metabolites:
Adenosine diphosphate; Adenosine triphosphate; CDP-Choline; CDP-Ethanolamine; Carbon dioxide; Choline; Cytidine monophosphate; Cytidine triphosphate; DG(15:0/22:4(7Z,10Z,13Z,16Z)/0:0); Ethanolamine; Hydrogen Ion; O-Phosphoethanolamine; PC(15:0/22:4(7Z,10Z,13Z,16Z)); PE(15:0/22:4(7Z,10Z,13Z,16Z)); PE-NMe(15:0/22:4(7Z,10Z,13Z,16Z)); PE-NMe2(15:0/22:4(7Z,10Z,13Z,16Z)); PS(15:0/22:4(7Z,10Z,13Z,16Z)); Phosphorylcholine; Pyrophosphate; S-Adenosylhomocysteine; S-Adenosylmethionine

References:
PMID 16305752, PMID 19393038, PMID 6859873